Pathway: Biosynthesis of amino acids - Corynebacterium heidelbergense
KEGG pathway chei01230
Organism: Corynebacterium heidelbergense (Prokaryotes > Bacteria > Actinomycetota > Corynebacterium)
Genes are placed on KEGG's reference pathway by orthology. The organism may not use every step.
Class: Pathway map

[Valine/isoleucine biosynthesis, pyruvate => valine / 2-oxobutanoate => isoleucine (module M00019, complete in this genome)]
(1) Pyruvate => (S)-2-Acetolactate. (S)-2-Acetolactate + CO2 <=> 2 Pyruvate (R00226, EC 2.2.1.6). Catalysed by acetolactate synthase I/II/III large subunit: CHEID_06290, ilvB (CHEID_06585); acetolactate synthase I/III small subunit: ilvH (CHEID_06580).
(2) (S)-2-Acetolactate <=> 3-Hydroxy-3-methyl-2-oxobutanoic acid (R05071, EC 1.1.1.86). Catalysed by ketol-acid reductoisomerase: ilvC (CHEID_06575).
(3) 3-Hydroxy-3-methyl-2-oxobutanoic acid => (R)-2,3-Dihydroxy-3-methylbutanoate. (R)-2,3-Dihydroxy-3-methylbutanoate + NADP+ <=> 3-Hydroxy-3-methyl-2-oxobutanoic acid + NADPH + H+ (R04440, EC 1.1.1.86). Catalysed by ketol-acid reductoisomerase: ilvC.
  Alternative to steps 2-3: (S)-2-Acetolactate => (R)-2,3-Dihydroxy-3-methylbutanoate. (R)-2,3-Dihydroxy-3-methylbutanoate + NADP+ <=> (S)-2-Acetolactate + NADPH + H+ (R04439, EC 1.1.1.86). Catalysed by ketol-acid reductoisomerase: ilvC.
(4) (R)-2,3-Dihydroxy-3-methylbutanoate => 3-Methyl-2-oxobutanoic acid. (R)-2,3-Dihydroxy-3-methylbutanoate <=> 3-Methyl-2-oxobutanoic acid + H2O (R04441, EC 4.2.1.9). Catalysed by dihydroxy-acid dehydratase: ilvD (CHEID_06600).
(5) 3-Methyl-2-oxobutanoic acid <=> L-Valine. L-Valine + 2-Oxoglutarate <=> 3-Methyl-2-oxobutanoic acid + L-Glutamate (R01214, EC 2.6.1.42). Catalysed by branched-chain amino acid aminotransferase: ilvE2 (CHEID_03890), ilvE3 (CHEID_08110).
(6) New starting compound: 2-Oxobutanoate => (S)-2-Aceto-2-hydroxybutanoate. Pyruvate + 2-Oxobutanoate <=> (S)-2-Aceto-2-hydroxybutanoate + CO2 (R08648, EC 2.2.1.6). Catalysed by acetolactate synthase I/II/III large subunit: CHEID_06290, ilvB; acetolactate synthase I/III small subunit: ilvH.
(7) (S)-2-Aceto-2-hydroxybutanoate <=> (R)-3-Hydroxy-3-methyl-2-oxopentanoate (R05069, EC 1.1.1.86). Catalysed by ketol-acid reductoisomerase: ilvC.
(8) (R)-3-Hydroxy-3-methyl-2-oxopentanoate => (R)-2,3-Dihydroxy-3-methylpentanoate. (R)-2,3-Dihydroxy-3-methylpentanoate + NADP+ <=> (R)-3-Hydroxy-3-methyl-2-oxopentanoate + NADPH + H+ (R05068, EC 1.1.1.86). Catalysed by ketol-acid reductoisomerase: ilvC.
(9) (R)-2,3-Dihydroxy-3-methylpentanoate => (S)-3-Methyl-2-oxopentanoic acid. (R)-2,3-Dihydroxy-3-methylpentanoate <=> (S)-3-Methyl-2-oxopentanoic acid + H2O (R05070, EC 4.2.1.9). Catalysed by dihydroxy-acid dehydratase: ilvD.
(10) (S)-3-Methyl-2-oxopentanoic acid <=> L-Isoleucine. L-Isoleucine + 2-Oxoglutarate <=> (S)-3-Methyl-2-oxopentanoic acid + L-Glutamate (R02199, EC 2.6.1.42). Catalysed by branched-chain amino acid aminotransferase: ilvE2, ilvE3.

[Lysine biosynthesis, succinyl-DAP pathway, aspartate => lysine (module M00016, complete in this genome)]
(1) L-Aspartate => 4-Phospho-L-aspartate. ATP + L-Aspartate <=> ADP + 4-Phospho-L-aspartate (R00480, EC 2.7.2.4). Catalysed by aspartate kinase: lysC (CHEID_09900).
(2) 4-Phospho-L-aspartate => L-Aspartate 4-semialdehyde. L-Aspartate 4-semialdehyde + Orthophosphate + NADP+ <=> 4-Phospho-L-aspartate + NADPH + H+ (R02291, EC 1.2.1.11). Catalysed by aspartate-semialdehyde dehydrogenase: asd (CHEID_09895).
(3) L-Aspartate 4-semialdehyde => (2S,4S)-4-Hydroxy-2,3,4,5-tetrahydrodipicolinate. L-Aspartate 4-semialdehyde + Pyruvate <=> (2S,4S)-4-Hydroxy-2,3,4,5-tetrahydrodipicolinate + H2O (R10147, EC 4.3.3.7). Catalysed by 4-hydroxy-tetrahydrodipicolinate synthase: dapA (CHEID_05855).
(4) (2S,4S)-4-Hydroxy-2,3,4,5-tetrahydrodipicolinate => 2,3,4,5-Tetrahydrodipicolinate. 2,3,4,5-Tetrahydrodipicolinate + NAD+ + H2O <=> (2S,4S)-4-Hydroxy-2,3,4,5-tetrahydrodipicolinate + NADH + H+ (R04198, EC 1.17.1.8). Catalysed by 4-hydroxy-tetrahydrodipicolinate reductase: dapB (CHEID_05865). Alternatively: 2,3,4,5-Tetrahydrodipicolinate + NADP+ + H2O <=> (2S,4S)-4-Hydroxy-2,3,4,5-tetrahydrodipicolinate + NADPH + H+ (R04199, EC 1.17.1.8). Catalysed by 4-hydroxy-tetrahydrodipicolinate reductase: dapB.
(5) 2,3,4,5-Tetrahydrodipicolinate => N-Succinyl-2-L-amino-6-oxoheptanedioate. Succinyl-CoA + 2,3,4,5-Tetrahydrodipicolinate + H2O <=> CoA + N-Succinyl-2-L-amino-6-oxoheptanedioate (R04365, EC 2.3.1.117). Catalysed by 2,3,4,5-tetrahydropyridine-2,6-dicarboxylate N-succinyltransferase: dapD (CHEID_07080).
(6) N-Succinyl-2-L-amino-6-oxoheptanedioate => N-Succinyl-LL-2,6-diaminoheptanedioate. N-Succinyl-LL-2,6-diaminoheptanedioate + 2-Oxoglutarate <=> N-Succinyl-2-L-amino-6-oxoheptanedioate + L-Glutamate (R04475, EC 2.6.1.17). Catalysed by acetylornithine/N-succinyldiaminopimelate aminotransferase: argD (CHEID_04520); N-succinyldiaminopimelate aminotransferase: dapC (CHEID_04410).
(7) N-Succinyl-LL-2,6-diaminoheptanedioate => LL-2,6-Diaminoheptanedioate. N-Succinyl-LL-2,6-diaminoheptanedioate + H2O <=> Succinate + LL-2,6-Diaminoheptanedioate (R02734, EC 3.5.1.18). Catalysed by succinyl-diaminopimelate desuccinylase: dapE (CHEID_07070).
(8) LL-2,6-Diaminoheptanedioate <=> meso-2,6-Diaminoheptanedioate (R02735, EC 5.1.1.7). Catalysed by diaminopimelate epimerase: dapF (CHEID_05755).
(9) meso-2,6-Diaminoheptanedioate => L-Lysine. meso-2,6-Diaminoheptanedioate <=> L-Lysine + CO2 (R00451, EC 4.1.1.20). Catalysed by diaminopimelate decarboxylase: lysA2 (CHEID_06895).

[Methionine biosynthesis, aspartate => homoserine => methionine (module M00017, complete in this genome)]
(1) L-Aspartate => 4-Phospho-L-aspartate. Reaction R00480 (lysC), as in step 1 of module M00016.
(2) 4-Phospho-L-aspartate => L-Aspartate 4-semialdehyde. Reaction R02291 (asd), as in step 2 of module M00016.
(3) L-Aspartate 4-semialdehyde => L-Homoserine. L-Homoserine + NAD+ <=> L-Aspartate 4-semialdehyde + NADH + H+ (R01773, EC 1.1.1.3). Catalysed by homoserine dehydrogenase: hom (CHEID_06890). Alternatively: L-Homoserine + NADP+ <=> L-Aspartate 4-semialdehyde + NADPH + H+ (R01775, EC 1.1.1.3). Catalysed by homoserine dehydrogenase: hom.
(4) L-Homoserine => O-Succinyl-L-homoserine. Succinyl-CoA + L-Homoserine <=> CoA + O-Succinyl-L-homoserine (R01777, EC 2.3.1.46). Catalysed by homoserine O-acetyltransferase/O-succinyltransferase: metX (CHEID_08625).
(5) O-Succinyl-L-homoserine => L-Cystathionine. O-Succinyl-L-homoserine + L-Cysteine <=> L-Cystathionine + Succinate (R03260, EC 2.5.1.48). Catalysed by cystathionine gamma-synthase: metB (CHEID_00335).
(6) From the product of step 3: L-Homoserine => O-Phospho-L-homoserine. ATP + L-Homoserine <=> ADP + O-Phospho-L-homoserine (R01771, EC 2.7.1.39). Catalysed by homoserine kinase: thrB (CHEID_06880).
(7) O-Phospho-L-homoserine => L-Cystathionine. Reaction R13363. No gene is listed for this step.
(8) L-Cystathionine => L-Homocysteine. L-Cystathionine + H2O <=> L-Homocysteine + Ammonia + Pyruvate (R01286, EC 4.4.1.13). Catalysed by cysteine-S-conjugate beta-lyase: patB (CHEID_03455).
(9) L-Homocysteine => L-Methionine. 5-Methyltetrahydropteroyltri-L-glutamate + L-Homocysteine <=> Tetrahydropteroyltri-L-glutamate + L-Methionine (R04405, EC 2.1.1.14). Catalysed by 5-methyltetrahydropteroyltriglutamate--homocysteine methyltransferase: metE (CHEID_01220).

[Histidine biosynthesis, PRPP => histidine (module M00026, complete in this genome)]
(1) 5-Phospho-alpha-D-ribose 1-diphosphate => 1-(5-Phospho-D-ribosyl)-ATP. 1-(5-Phospho-D-ribosyl)-ATP + Diphosphate <=> ATP + 5-Phospho-alpha-D-ribose 1-diphosphate (R01071, EC 2.4.2.17). Catalysed by ATP phosphoribosyltransferase: hisG (CHEID_04945).
(2) 1-(5-Phospho-D-ribosyl)-ATP => Phosphoribosyl-AMP. 1-(5-Phospho-D-ribosyl)-ATP + H2O <=> Phosphoribosyl-AMP + Diphosphate (R04035, EC 3.6.1.31). Catalysed by phosphoribosyl-ATP pyrophosphohydrolase: hisE (CHEID_04950).
(3) Phosphoribosyl-AMP => 5-(5-Phospho-D-ribosylaminoformimino)-1-(5-phosphoribosyl)-imidazole-4-carboxamide. Phosphoribosyl-AMP + H2O <=> 5-(5-Phospho-D-ribosylaminoformimino)-1-(5-phosphoribosyl)-imidazole-4-carboxamide (R04037, EC 3.5.4.19). Catalysed by phosphoribosyl-AMP cyclohydrolase: CHEID_04315.
(4) 5-(5-Phospho-D-ribosylaminoformimino)-1-(5-phosphoribosyl)-imidazole-4-carboxamide <=> N-(5'-Phospho-D-1'-ribulosylformimino)-5-amino-1-(5''-phospho-D-ribosyl)-4-imidazolecarboxamide (R04640, EC 5.3.1.16). Catalysed by phosphoribosyl isomerase A: hisA (CHEID_04300).
(5) N-(5'-Phospho-D-1'-ribulosylformimino)-5-amino-1-(5''-phospho-D-ribosyl)-4-imidazolecarboxamide => D-erythro-1-(Imidazol-4-yl)glycerol 3-phosphate. N-(5'-Phospho-D-1'-ribulosylformimino)-5-amino-1-(5''-phospho-D-ribosyl)-4-imidazolecarboxamide + L-Glutamine <=> D-erythro-1-(Imidazol-4-yl)glycerol 3-phosphate + 1-(5'-Phosphoribosyl)-5-amino-4-imidazolecarboxamide + L-Glutamate (R04558, EC 4.3.2.10). Catalysed by imidazole glycerol-phosphate synthase subunit HisF: hisF (CHEID_04310); imidazole glycerol-phosphate synthase subunit HisH: hisH (CHEID_04295).
(6) D-erythro-1-(Imidazol-4-yl)glycerol 3-phosphate => 3-(Imidazol-4-yl)-2-oxopropyl phosphate. D-erythro-1-(Imidazol-4-yl)glycerol 3-phosphate <=> 3-(Imidazol-4-yl)-2-oxopropyl phosphate + H2O (R03457, EC 4.2.1.19). Catalysed by imidazoleglycerol-phosphate dehydratase: hisB (CHEID_04290).
(7) 3-(Imidazol-4-yl)-2-oxopropyl phosphate => L-Histidinol phosphate. L-Histidinol phosphate + 2-Oxoglutarate <=> 3-(Imidazol-4-yl)-2-oxopropyl phosphate + L-Glutamate (R03243, EC 2.6.1.9). Catalysed by histidinol-phosphate aminotransferase: hisC (CHEID_04285), pat (CHEID_10175).
(8) L-Histidinol phosphate => L-Histidinol. L-Histidinol phosphate + H2O <=> L-Histidinol + Orthophosphate (R03013, EC 3.1.3.15). Catalysed by histidinol-phosphatase: hisN (CHEID_02605).
(9) L-Histidinol => L-Histidinal. L-Histidinol + NAD+ <=> L-Histidinal + NADH + H+ (R03012, EC 1.1.1.23). Catalysed by histidinol dehydrogenase: hisD (CHEID_04280).
(10) L-Histidinal => L-Histidine. L-Histidinal + H2O + NAD+ <=> L-Histidine + NADH + H+ (R01163, EC 1.1.1.23). Catalysed by histidinol dehydrogenase: hisD.

[Glycolysis, core module involving three-carbon compounds (module M00002, complete in this genome)]
(1) Glycerone phosphate <=> D-Glyceraldehyde 3-phosphate. D-Glyceraldehyde 3-phosphate <=> Glycerone phosphate (R01015, EC 5.3.1.1). Catalysed by triosephosphate isomerase (TIM): tpiA (CHEID_05180).
(2) D-Glyceraldehyde 3-phosphate <=> 3-Phospho-D-glyceroyl phosphate. D-Glyceraldehyde 3-phosphate + Orthophosphate + NAD+ <=> 3-Phospho-D-glyceroyl phosphate + NADH + H+ (R01061, EC 1.2.1.12). Catalysed by glyceraldehyde 3-phosphate dehydrogenase (phosphorylating): gap (CHEID_05190).
(3) 3-Phospho-D-glyceroyl phosphate <=> 3-Phospho-D-glycerate. ATP + 3-Phospho-D-glycerate <=> ADP + 3-Phospho-D-glyceroyl phosphate (R01512, EC 2.7.2.3). Catalysed by phosphoglycerate kinase: pgk (CHEID_05185).
(4) 3-Phospho-D-glycerate <=> 2-Phospho-D-glycerate. 2-Phospho-D-glycerate <=> 3-Phospho-D-glycerate (R01518, EC 5.4.2.11). Catalysed by 2,3-bisphosphoglycerate-dependent phosphoglycerate mutase: gpmA (CHEID_09410).
(5) 2-Phospho-D-glycerate <=> Phosphoenolpyruvate. 2-Phospho-D-glycerate <=> Phosphoenolpyruvate + H2O (R00658, EC 4.2.1.11). Catalysed by enolase 1/2/3: eno (CHEID_07745).
(6) Phosphoenolpyruvate => Pyruvate. ATP + Pyruvate <=> ADP + Phosphoenolpyruvate (R00200, EC 2.7.1.40). Catalysed by pyruvate kinase: pyk (CHEID_04350).

[Ornithine biosynthesis, glutamate => ornithine (module M00028, complete in this genome)]
(1) L-Glutamate => N-Acetyl-L-glutamate. Acetyl-CoA + L-Glutamate <=> CoA + N-Acetyl-L-glutamate (R00259, EC 2.3.1.1). Catalysed by glutamate N-acetyltransferase / amino-acid N-acetyltransferase: argJ (CHEID_04510); N-acetylglutamate synthase: mshD1 (CHEID_01380).
(2) N-Acetyl-L-glutamate => N-Acetyl-L-glutamate 5-phosphate. ATP + N-Acetyl-L-glutamate <=> ADP + N-Acetyl-L-glutamate 5-phosphate (R02649, EC 2.7.2.8). Catalysed by acetylglutamate kinase: argB (CHEID_04515).
(3) N-Acetyl-L-glutamate 5-phosphate => N-Acetyl-L-glutamate 5-semialdehyde. N-Acetyl-L-glutamate 5-semialdehyde + Orthophosphate + NADP+ <=> N-Acetyl-L-glutamate 5-phosphate + NADPH + H+ (R03443, EC 1.2.1.38). Catalysed by N-acetyl-gamma-glutamyl-phosphate reductase: argC (CHEID_04505).
(4) N-Acetyl-L-glutamate 5-semialdehyde => N-Acetylornithine. N-Acetylornithine + 2-Oxoglutarate <=> N-Acetyl-L-glutamate 5-semialdehyde + L-Glutamate (R02283, EC 2.6.1.11). Catalysed by acetylornithine/N-succinyldiaminopimelate aminotransferase: argD.
(5) N-Acetylornithine => L-Ornithine. N-Acetylornithine + L-Glutamate <=> L-Ornithine + N-Acetyl-L-glutamate (R02282, EC 2.3.1.35). Catalysed by glutamate N-acetyltransferase / amino-acid N-acetyltransferase: argJ.

[Pentose phosphate pathway, non-oxidative phase, fructose-6P => ribose-5P (module M00007, complete in this genome)]
(1) D-Fructose 6-phosphate + D-Glyceraldehyde 3-phosphate <=> D-Erythrose 4-phosphate + D-Xylulose 5-phosphate (R01067, EC 2.2.1.1). Catalysed by transketolase: tkt (CHEID_05135).
(2) D-Erythrose 4-phosphate + D-Fructose 6-phosphate <=> Sedoheptulose 7-phosphate + D-Glyceraldehyde 3-phosphate. Sedoheptulose 7-phosphate + D-Glyceraldehyde 3-phosphate <=> D-Erythrose 4-phosphate + D-Fructose 6-phosphate (R08575, EC 2.2.1.2). Catalysed by transaldolase: tal (CHEID_05140).
(3) Sedoheptulose 7-phosphate + D-Glyceraldehyde 3-phosphate <=> D-Ribose 5-phosphate + D-Xylulose 5-phosphate (R01641, EC 2.2.1.1). Catalysed by transketolase: tkt.
(4) D-Xylulose 5-phosphate <=> D-Ribulose 5-phosphate. D-Ribulose 5-phosphate <=> D-Xylulose 5-phosphate (R01529, EC 5.1.3.1). Catalysed by ribulose-phosphate 3-epimerase: rpe (CHEID_05240).
(5) D-Ribulose 5-phosphate <=> D-Ribose 5-phosphate. D-Ribose 5-phosphate <=> D-Ribulose 5-phosphate (R01056, EC 5.3.1.6). Catalysed by ribose 5-phosphate isomerase B: rpiB (CHEID_03205).

[Serine biosynthesis, glycerate-3P => serine (module M00020, complete in this genome)]
(1) 3-Phospho-D-glycerate <=> 3-Phosphonooxypyruvate. 3-Phospho-D-glycerate + NAD+ <=> 3-Phosphonooxypyruvate + NADH + H+ (R01513, EC 1.1.1.95). Catalysed by D-3-phosphoglycerate dehydrogenase / 2-oxoglutarate reductase: serA (CHEID_06555).
(2) 3-Phosphonooxypyruvate <=> O-Phospho-L-serine. O-Phospho-L-serine + 2-Oxoglutarate <=> 3-Phosphonooxypyruvate + L-Glutamate (R04173, EC 2.6.1.52). Catalysed by phosphoserine aminotransferase: serC (CHEID_02160).
(3) O-Phospho-L-serine => L-Serine. O-Phospho-L-serine + H2O <=> L-Serine + Orthophosphate (R00582, EC 3.1.3.3). Catalysed by phosphoserine phosphatase: serB1 (CHEID_02830).

[Citrate cycle, first carbon oxidation, oxaloacetate => 2-oxoglutarate (module M00010, complete in this genome)]
(1) Oxaloacetate + Acetyl-CoA => Citrate. Citrate + CoA <=> Acetyl-CoA + H2O + Oxaloacetate (R00351, EC 2.3.3.1). Catalysed by citrate synthase: gltA2 (CHEID_02165).
(2) Citrate => Isocitrate. Citrate <=> cis-Aconitate + H2O (R01325, EC 4.2.1.3). Catalysed by aconitate hydratase A / 2-methylisocitrate dehydratase: acn (CHEID_05035). Then: Isocitrate <=> cis-Aconitate + H2O (R01900, EC 4.2.1.3). Catalysed by aconitate hydratase A / 2-methylisocitrate dehydratase: acn. Alternatively: Citrate <=> Isocitrate (R01324, EC 4.2.1.3). Catalysed by aconitate hydratase A / 2-methylisocitrate dehydratase: acn.
(3) Isocitrate => 2-Oxoglutarate. Isocitrate + NADP+ <=> Oxalosuccinate + NADPH + H+ (R01899, EC 1.1.1.42). Catalysed by isocitrate dehydrogenase: icd (CHEID_08615). Then: Oxalosuccinate <=> 2-Oxoglutarate + CO2 (R00268, EC 1.1.1.42). Catalysed by isocitrate dehydrogenase: icd. Alternatively: Isocitrate + NADP+ <=> 2-Oxoglutarate + CO2 + NADPH + H+ (R00267, EC 1.1.1.42). Catalysed by isocitrate dehydrogenase: icd.

[Proline biosynthesis, glutamate => proline (module M00015, complete in this genome)]
(1) L-Glutamate => L-Glutamyl 5-phosphate. ATP + L-Glutamate <=> ADP + L-Glutamyl 5-phosphate (R00239, EC 2.7.2.11). Catalysed by glutamate 5-kinase: proB (CHEID_03320).
(2) L-Glutamyl 5-phosphate => L-Glutamate 5-semialdehyde. L-Glutamate 5-semialdehyde + Orthophosphate + NADP+ <=> L-Glutamyl 5-phosphate + NADPH + H+ (R03313, EC 1.2.1.41). Catalysed by glutamate-5-semialdehyde dehydrogenase: proA (CHEID_03325).
(3) L-Glutamate 5-semialdehyde => (S)-1-Pyrroline-5-carboxylate. L-Glutamate 5-semialdehyde <=> (S)-1-Pyrroline-5-carboxylate + H2O (R03314). Non-enzymatic.
(4) (S)-1-Pyrroline-5-carboxylate => L-Proline. L-Proline + NADP+ <=> (S)-1-Pyrroline-5-carboxylate + NADPH + H+ (R01251, EC 1.5.1.2). Catalysed by pyrroline-5-carboxylate reductase: proC (CHEID_09380).

[Arginine biosynthesis, ornithine => arginine (module M00844, complete in this genome)]
(1) Carbamoyl phosphate + L-Ornithine => L-Citrulline. Carbamoyl phosphate + L-Ornithine <=> Orthophosphate + L-Citrulline (R01398, EC 2.1.3.3). Catalysed by ornithine carbamoyltransferase: argF (CHEID_04525).
(2) L-Citrulline + L-Aspartate => N-(L-Arginino)succinate. ATP + L-Citrulline + L-Aspartate <=> AMP + Diphosphate + N-(L-Arginino)succinate (R01954, EC 6.3.4.5). Catalysed by argininosuccinate synthase: argG (CHEID_04535).
(3) N-(L-Arginino)succinate => L-Arginine + Fumarate. N-(L-Arginino)succinate <=> Fumarate + L-Arginine (R01086, EC 4.3.2.1). Catalysed by argininosuccinate lyase: argH (CHEID_04540).

[Cysteine biosynthesis, serine => cysteine (module M00021, complete in this genome)]
(1) L-Serine => O-Acetyl-L-serine. L-Serine + Acetyl-CoA <=> O-Acetyl-L-serine + CoA (R00586, EC 2.3.1.30). Catalysed by serine O-acetyltransferase: cysE (CHEID_01995).
(2) O-Acetyl-L-serine + Hydrogen sulfide => L-Cysteine. O-Acetyl-L-serine + Hydrogen sulfide <=> L-Cysteine + Acetate (R00897, EC 2.5.1.47). Catalysed by cysteine synthase: cysK (CHEID_02000).

[Shikimate pathway, phosphoenolpyruvate + erythrose-4P => chorismate (module M00022, partly present)]
(1) Phosphoenolpyruvate + D-Erythrose 4-phosphate => 2-Dehydro-3-deoxy-D-arabino-heptonate 7-phosphate. Phosphoenolpyruvate + D-Erythrose 4-phosphate + H2O <=> 2-Dehydro-3-deoxy-D-arabino-heptonate 7-phosphate + Orthophosphate (R01826, EC 2.5.1.54). Catalysed by 3-deoxy-7-phosphoheptulonate synthase: aroG (CHEID_03995).
(2) 2-Dehydro-3-deoxy-D-arabino-heptonate 7-phosphate => 3-Dehydroquinate. 2-Dehydro-3-deoxy-D-arabino-heptonate 7-phosphate <=> 3-Dehydroquinate + Orthophosphate (R03083, EC 4.2.3.4). Catalysed by 3-dehydroquinate synthase: aroB (CHEID_05340).
(3) 3-Dehydroquinate => 3-Dehydroshikimate. 3-Dehydroquinate <=> 3-Dehydroshikimate + H2O (R03084, EC 4.2.1.10). Catalysed by 3-dehydroquinate dehydratase II: aroQ (CHEID_05335).
(4) 3-Dehydroshikimate => Shikimate. Reaction R02413. No gene is listed for this step.
(5) Shikimate => Shikimate 3-phosphate. ATP + Shikimate <=> ADP + Shikimate 3-phosphate (R02412, EC 2.7.1.71). Catalysed by shikimate kinase: aroK (CHEID_05345).
(6) Shikimate 3-phosphate => 5-O-(1-Carboxyvinyl)-3-phosphoshikimate. Phosphoenolpyruvate + Shikimate 3-phosphate <=> Orthophosphate + 5-O-(1-Carboxyvinyl)-3-phosphoshikimate (R03460, EC 2.5.1.19). Catalysed by 3-phosphoshikimate 1-carboxyvinyltransferase: aroA (CHEID_08230).
(7) 5-O-(1-Carboxyvinyl)-3-phosphoshikimate => Chorismate. 5-O-(1-Carboxyvinyl)-3-phosphoshikimate <=> Chorismate + Orthophosphate (R01714, EC 4.2.3.5). Catalysed by chorismate synthase: aroC (CHEID_05350).

[Tryptophan biosynthesis, chorismate => tryptophan (module M00023, partly present)]
(1) Chorismate => Anthranilate. Chorismate + Ammonia <=> Anthranilate + Pyruvate + H2O (R00985, EC 4.1.3.27). Catalysed by anthranilate synthase component I: trpE (CHEID_04320). Alternatively: Chorismate + L-Glutamine <=> Anthranilate + Pyruvate + L-Glutamate (R00986, EC 4.1.3.27). Catalysed by anthranilate synthase component I: trpE.
(2) Anthranilate => N-(5-Phospho-D-ribosyl)anthranilate. N-(5-Phospho-D-ribosyl)anthranilate + Diphosphate <=> Anthranilate + 5-Phospho-alpha-D-ribose 1-diphosphate (R01073, EC 2.4.2.18). Catalysed by anthranilate phosphoribosyltransferase: trpD (CHEID_03930).
(3) N-(5-Phospho-D-ribosyl)anthranilate <=> 1-(2-Carboxyphenylamino)-1-deoxy-D-ribulose 5-phosphate (R03509, EC 5.3.1.24). Catalysed by phosphoribosyl isomerase A: hisA.
(4) 1-(2-Carboxyphenylamino)-1-deoxy-D-ribulose 5-phosphate => Indoleglycerol phosphate. 1-(2-Carboxyphenylamino)-1-deoxy-D-ribulose 5-phosphate <=> Indoleglycerol phosphate + CO2 + H2O (R03508, EC 4.1.1.48). Catalysed by indole-3-glycerol phosphate synthase: trpC (CHEID_04330).
(5) Indoleglycerol phosphate => L-Tryptophan. L-Serine + Indoleglycerol phosphate <=> L-Tryptophan + D-Glyceraldehyde 3-phosphate + H2O (R02722, EC 4.2.1.20). Catalysed by tryptophan synthase alpha chain: trpA (CHEID_04340); tryptophan synthase beta chain: trpB (CHEID_04335).

[Phenylalanine biosynthesis, chorismate => phenylpyruvate => phenylalanine (module M00024, partly present)]
(1) Chorismate <=> Prephenate (R01715, EC 5.4.99.5). Catalysed by chorismate mutase: CHEID_08100.
(2) Prephenate => Phenylpyruvate. Prephenate <=> Phenylpyruvate + H2O + CO2 (R01373, EC 4.2.1.51). Catalysed by prephenate dehydratase: pheA (CHEID_00595).
(3) Phenylpyruvate => L-Phenylalanine. L-Phenylalanine + 2-Oxoglutarate <=> Phenylpyruvate + L-Glutamate (R00694, EC 2.6.1.9). Catalysed by histidinol-phosphate aminotransferase: hisC, pat.

[Tyrosine biosynthesis, chorismate => HPP => tyrosine (module M00025, partly present)]
(1) Chorismate => Prephenate. Reaction R01715 (CHEID_08100), as in step 1 of module M00024.
(2) Prephenate => 3-(4-Hydroxyphenyl)pyruvate. Prephenate + NAD+ <=> 3-(4-Hydroxyphenyl)pyruvate + CO2 + NADH + H+ (R01728, EC 1.3.1.12). Catalysed by prephenate dehydrogenase: CHEID_10155.
(3) 3-(4-Hydroxyphenyl)pyruvate => L-Tyrosine. L-Tyrosine + 2-Oxoglutarate <=> 3-(4-Hydroxyphenyl)pyruvate + L-Glutamate (R00734, EC 2.6.1.9). Catalysed by histidinol-phosphate aminotransferase: hisC, pat.

[Isoleucine biosynthesis, pyruvate => 2-oxobutanoate (module M00535, partly present)]
(1) Pyruvate => (R)-2-Methylmalate. Reaction R07399. No gene is listed for this step.
(2) (R)-2-Methylmalate => 2-Methylmaleate. (R)-2-Methylmalate <=> 2-Methylmaleate + H2O (R03896, EC 4.2.1.35). Catalysed by 3-isopropylmalate/(R)-2-methylmalate dehydratase large subunit: leuC (CHEID_06380); 3-isopropylmalate/(R)-2-methylmalate dehydratase small subunit: leuD (CHEID_06375).
(3) 2-Methylmaleate => D-erythro-3-Methylmalate. 2-Methylmaleate + H2O <=> D-erythro-3-Methylmalate (R03898, EC 4.2.1.35). Catalysed by 3-isopropylmalate/(R)-2-methylmalate dehydratase large subunit: leuC; 3-isopropylmalate/(R)-2-methylmalate dehydratase small subunit: leuD.
(4) D-erythro-3-Methylmalate => 2-Oxobutanoate. 2-Oxobutanoate + CO2 + NADH + H+ <=> D-erythro-3-Methylmalate + NAD+ (R00994, EC 1.1.1.85). Catalysed by 3-isopropylmalate dehydrogenase: leuB (CHEID_06520).

[Formaldehyde assimilation, ribulose monophosphate pathway (module M00345, partly present)]
(1) D-Ribulose 5-phosphate + Formaldehyde <=> D-arabino-Hex-3-ulose 6-phosphate. Reaction R05338. No gene is listed for this step.
(2) D-arabino-Hex-3-ulose 6-phosphate <=> D-Fructose 6-phosphate. Reaction R05339. No gene is listed for this step.
(3) D-Fructose 6-phosphate <=> D-Fructose 1,6-bisphosphate. ATP + D-Fructose 6-phosphate <=> ADP + D-Fructose 1,6-bisphosphate (R00756, EC 2.7.1.11). Catalysed by ATP-dependent phosphofructokinase / diphosphate-dependent phosphofructokinase: pfkA (CHEID_06640).
(4) D-Fructose 1,6-bisphosphate <=> D-Glyceraldehyde 3-phosphate. D-Fructose 1,6-bisphosphate <=> Glycerone phosphate + D-Glyceraldehyde 3-phosphate (R01068, EC 4.1.2.13). Catalysed by fructose-bisphosphate aldolase, class II: fba (CHEID_01130).

[Further reactions]
  L-Threonine => 2-Oxobutanoate. L-Threonine <=> 2-Oxobutanoate + Ammonia (R00996, EC 4.3.1.19). Catalysed by threonine dehydratase: ilvA (CHEID_06685).
  L-Methionine => S-Adenosyl-L-methionine. Orthophosphate + Diphosphate + S-Adenosyl-L-methionine <=> ATP + L-Methionine + H2O (R00177, EC 2.5.1.6). Catalysed by S-adenosylmethionine synthetase: metK (CHEID_05265).
  O-Phospho-L-homoserine => L-Threonine. O-Phospho-L-homoserine + H2O <=> L-Threonine + Orthophosphate (R01466, EC 4.2.3.1). Catalysed by threonine synthase: thrC (CHEID_06885).
  L-Arogenate => L-Phenylalanine. L-Arogenate <=> L-Phenylalanine + H2O + CO2 (R00691, EC 4.2.1.51). Catalysed by prephenate dehydratase: pheA.
  D-Ribose 5-phosphate => 5-Phospho-alpha-D-ribose 1-diphosphate. ATP + D-Ribose 5-phosphate <=> AMP + 5-Phospho-alpha-D-ribose 1-diphosphate (R01049, EC 2.7.6.1). Catalysed by ribose-phosphate pyrophosphokinase: prs (CHEID_07795).
  3-Methyl-2-oxobutanoic acid => alpha-Isopropylmalate. alpha-Isopropylmalate + CoA <=> Acetyl-CoA + 3-Methyl-2-oxobutanoic acid + H2O (R01213, EC 2.3.3.13). Catalysed by 2-isopropylmalate synthase: leuA (CHEID_09950).
  alpha-Isopropylmalate => (2R,3S)-3-Isopropylmalate. (2R,3S)-3-Isopropylmalate <=> alpha-Isopropylmalate (R10170, EC 4.2.1.33). Catalysed by 3-isopropylmalate/(R)-2-methylmalate dehydratase large subunit: leuC; 3-isopropylmalate/(R)-2-methylmalate dehydratase small subunit: leuD.
  (2R,3S)-3-Isopropylmalate => 4-Methyl-2-oxopentanoate. (2R,3S)-3-Isopropylmalate + NAD+ <=> 4-Methyl-2-oxopentanoate + CO2 + NADH + H+ (R10052, EC 1.1.1.85). Catalysed by 3-isopropylmalate dehydrogenase: leuB.
  L-Aspartate => L-Asparagine. ATP + L-Aspartate + L-Glutamine + H2O <=> AMP + Diphosphate + L-Asparagine + L-Glutamate (R00578, EC 6.3.5.4). Catalysed by asparagine synthase (glutamine-hydrolysing): asnB (CHEID_03910).
  L-Glutamate => L-Glutamine. ATP + L-Glutamate + Ammonia <=> ADP + Orthophosphate + L-Glutamine (R00253, EC 6.3.1.2). Catalysed by glutamine synthetase: glnA1 (CHEID_03815), glnA2 (CHEID_03840).
  L-Glutamine => L-Glutamate. 2 L-Glutamate + NADP+ <=> L-Glutamine + 2-Oxoglutarate + NADPH + H+ (R00114, EC 1.4.1.13). Catalysed by glutamate synthase (NADPH) large chain: gltB1 (CHEID_00430); glutamate synthase (NADPH) small chain: gltB2 (CHEID_00435).
  Glycine <=> L-Serine. 5,10-Methylenetetrahydrofolate + Glycine + H2O <=> Tetrahydrofolate + L-Serine (R00945, EC 2.1.2.1). Catalysed by glycine hydroxymethyltransferase: glyA1 (CHEID_07655).
  L-Serine => Pyruvate. L-Serine <=> Pyruvate + Ammonia (R00220, EC 4.3.1.17, 4.3.1.19). Catalysed by L-serine dehydratase: tdcG (CHEID_07880); threonine dehydratase: ilvA.
  2-Oxoglutarate <=> L-Glutamate. L-Alanine + 2-Oxoglutarate <=> Pyruvate + L-Glutamate (R00258, EC 2.6.1.2). Catalysed by alanine-synthesizing transaminase: alaA (CHEID_00965).
  (S)-1-Pyrroline-5-carboxylate => L-Proline. L-Proline + NAD+ <=> (S)-1-Pyrroline-5-carboxylate + NADH + H+ (R01248, EC 1.5.1.2). Catalysed by pyrroline-5-carboxylate reductase: proC.
  O-Phospho-L-serine => L-Cysteine. O-Phospho-L-serine + Hydrogen sulfide <=> L-Cysteine + Orthophosphate (R07274, EC 2.5.1.47). Catalysed by cysteine synthase: cysK.
  L-Histidinol => L-Histidine. L-Histidinol + 2 NAD+ + H2O <=> L-Histidine + 2 NADH + 2 H+ (R01158, EC 1.1.1.23). Catalysed by histidinol dehydrogenase: hisD.
  L-Leucine <=> 4-Methyl-2-oxopentanoate. L-Leucine + 2-Oxoglutarate <=> 4-Methyl-2-oxopentanoate + L-Glutamate (R01090, EC 2.6.1.42). Catalysed by branched-chain amino acid aminotransferase: ilvE2, ilvE3.

[Modules complete in this genome]
  Valine/isoleucine biosynthesis, pyruvate => valine / 2-oxobutanoate => isoleucine (M00019)
  Serine biosynthesis, glycerate-3P => serine (M00020)
  Cysteine biosynthesis, serine => cysteine (M00021)
  Histidine biosynthesis, PRPP => histidine (M00026)
  Ornithine biosynthesis, glutamate => ornithine (M00028)
  Citrate cycle, first carbon oxidation, oxaloacetate => 2-oxoglutarate (M00010)
  Glycolysis, core module involving three-carbon compounds (M00002)
  PRPP biosynthesis, ribose-5P => PRPP (M00005)
  Pentose phosphate pathway, non-oxidative phase, fructose-6P => ribose-5P (M00007)
  Proline biosynthesis, glutamate => proline (M00015)
  Lysine biosynthesis, succinyl-DAP pathway, aspartate => lysine (M00016)
  Methionine biosynthesis, aspartate => homoserine => methionine (M00017)
  Threonine biosynthesis, aspartate => homoserine => threonine (M00018)
  Isoleucine biosynthesis, threonine => 2-oxobutanoate => isoleucine (M00570)
  Leucine biosynthesis, 2-oxoisovalerate => 2-oxoisocaproate (M00432)
  Arginine biosynthesis, ornithine => arginine (M00844)
